One subsystem of AGORA2 Escherichia coli 90 2281, a genome-scale metabolic model of Escherichia coli 90 2281, version 2.01: 4 reactions and 7 genes.

reaction | equation | compartment | EC | gene rule | PMID
4 hydroxybenzoate carboxy lyase phenol forming | 4-hydroxybenzoate + H+ <=> CO2 + Phenol | cytosol | - | BC09_RS00510 | -
4-Nitrophenyl phosphate phosphohydrolase | 4-nitrophenyl phosphate(2-) + H2O => H+ + phosphate + 4-Hydroxynitrobenzene, p-Nitrophenol | cytosol | 3.1.3.1, 3.1.3.2, 3.1.3.41 | (WP_001301493.1 or BC09_RS21525) or (WP_000985542.1 or WP_000114286.1) | -
ATP:anthranilate N-adenylyltransferase | anthranilate + ATP <=> N-Adenylylanthranilate + Diphosphate | cytosol | - | BC09_RS22755 | -
Acylamide aminohydrolase | Benzamide + H2O => benzoate + Ammonium | cytosol | 3.5.1.4 | BC09_RS22350 | -

Genes: BC09_RS00510, WP_001301493.1, BC09_RS21525, WP_000985542.1, WP_000114286.1, BC09_RS22755, BC09_RS22350

Subsystem: Aminobenzoate degradation